De Novo Triacylglycerol Biosynthesis TG(14:1(9Z)/20:4(8Z,11Z,14Z,17Z)/24:0) (SMP0073436, PW074452)

Organism: Bos taurus
Category: Metabolic

Description
A triglyceride (TG, triacylglycerol, TAG, or triacylglyceride) is an ester derived from glycerol and three fatty acids. Triglycerides are the main constituents of body fat in humans and other animals, as well as vegetable fat. They are also present in the blood to enable the bidirectional transference of adipose fat and blood glucose from the liver, and are a major component of human skin oils (Wikipedia). De novo biosynthesis of triglycerides is also known as the phosphatidic acid pathway, and it is mainly associated with the liver and adipose tissue. All membrane-localized enzymes are coloured dark green in the image. First, dihydroxyacetone phosphate (or glycerone phosphate) from glycolysis is used by the cytosolic enzyme glycerol-3-phosphate dehydrogenase [NAD(+)] to synthesize sn-glycerol 3-phosphate. Second, the mitochondrial outer membrane enzyme glycerol-3-phosphate acyltransferase esterifies an acyl-group to the sn-1 position of sn-glycerol 3-phosphate to form 1-acyl-sn-glycerol 3-phosphate (lysophosphatidic acid or LPA). The next three steps are localized to the endoplasmic reticulum membrane. The enzyme 1-acyl-sn-glycerol-3-phosphate acyltransferase converts LPA into phosphatidic acid (1,2-diacyl-sn-glycerol 3-phosphate) by esterifying an acyl-group to the sn-2 position of the glycerol backbone. Next, magnesium-dependent phosphatidate phosphatase catalyzes the conversion of phosphatidic acid into diacylglycerol. Last, the enzyme diacylglycerol O-acyltransferase synthesizes triacylglycerol from diacylglycerol and a fatty acyl-CoA.

Proteins
Glycerol-3-phosphate dehydrogenase [NAD(+)], cytoplasmic (GPD1, Q5EA88); Dihydroxyacetone phosphate acyltransferase (GNPAT, A4IF87); Lipin 1 (LPIN1, E1BPE8); Diacylglycerol O-acyltransferase 1 (DGAT1, Q8MK44); 1-acyl-sn-glycerol-3-phosphate acyltransferase alpha (AGPAT1, Q95JH2)

Metabolites
Coenzyme A; DG(14:1(9Z)/20:4(8Z,11Z,14Z,17Z)/0:0); Dihydroxyacetone phosphate; Eicosatetraenoyl-CoA; Glycerol 3-phosphate; Hydrogen Ion; LPA(14:1(9Z)/0:0); Myristoleoyl-CoA; NAD; NADH; PA(14:1(9Z)/20:4(8Z,11Z,14Z,17Z)); Phosphate; TG(14:1(9Z)/20:4(8Z,11Z,14Z,17Z)/24:0); Tetracosanoyl-CoA; Water

Reactions and transport
1. NADH + Dihydroxyacetone phosphate + Hydrogen Ion => NAD + Glycerol 3-phosphate; catalyst: Glycerol-3-phosphate dehydrogenase [NAD(+)], cytoplasmic (GPD1)
2. Myristoleoyl-CoA + Glycerol 3-phosphate => Coenzyme A + LPA(14:1(9Z)/0:0); catalyst: Dihydroxyacetone phosphate acyltransferase (GNPAT)
3. Transport: LPA(14:1(9Z)/0:0) [Mitochondrial Outer Membrane] => LPA(14:1(9Z)/0:0) [Endoplasmic Reticulum Membrane]
4. LPA(14:1(9Z)/0:0) + Eicosatetraenoyl-CoA => Coenzyme A + PA(14:1(9Z)/20:4(8Z,11Z,14Z,17Z)); catalyst: 1-acyl-sn-glycerol-3-phosphate acyltransferase alpha (AGPAT1)
5. Water + PA(14:1(9Z)/20:4(8Z,11Z,14Z,17Z)) => DG(14:1(9Z)/20:4(8Z,11Z,14Z,17Z)/0:0) + Phosphate; catalyst: Lipin 1 (LPIN1)
6. Tetracosanoyl-CoA + DG(14:1(9Z)/20:4(8Z,11Z,14Z,17Z)/0:0) => TG(14:1(9Z)/20:4(8Z,11Z,14Z,17Z)/24:0) + Coenzyme A; catalyst: Diacylglycerol O-acyltransferase 1 (DGAT1)

Linked pathways
Glycolysis via Dihydroxyacetone phosphate